Pathway: Microbial metabolism in diverse environments - Prochlorococcus marinus subsp. pastoris CCMP1986
KEGG pathway pmm01120
Organism: Prochlorococcus marinus subsp. pastoris CCMP1986 (Prokaryotes > Bacteria > Cyanobacteriota > Prochlorococcus)
The steps and any description are KEGG's general ones. This genome's genes are matched to them by orthology.
Class: Pathway map

[Reductive pentose phosphate cycle (Calvin cycle) (module M00165, complete in this genome)]
Step 1: CO2 + D-Ribulose 1,5-bisphosphate <=> 3-Phospho-D-glycerate. D-Ribulose 1,5-bisphosphate + CO2 + H2O <=> 2 3-Phospho-D-glycerate (R00024, EC 4.1.1.39). Catalysed by ribulose-bisphosphate carboxylase large chain: rbcL (PMM0550); ribulose-bisphosphate carboxylase small chain: rbcS (PMM0551).
Step 2: 3-Phospho-D-glycerate <=> 3-Phospho-D-glyceroyl phosphate. ATP + 3-Phospho-D-glycerate <=> ADP + 3-Phospho-D-glyceroyl phosphate (R01512, EC 2.7.2.3). Catalysed by phosphoglycerate kinase: pgk (PMM0195).
Step 3: 3-Phospho-D-glyceroyl phosphate <=> D-Glyceraldehyde 3-phosphate. D-Glyceraldehyde 3-phosphate + Orthophosphate + NAD+ <=> 3-Phospho-D-glyceroyl phosphate + NADH + H+ (R01061, EC 1.2.1.59). Catalysed by glyceraldehyde-3-phosphate dehydrogenase (NAD(P)+) (phosphorylating): gap2 (PMM0023). Alternatively: D-Glyceraldehyde 3-phosphate + Orthophosphate + NADP+ <=> 3-Phospho-D-glyceroyl phosphate + NADPH + H+ (R01063, EC 1.2.1.59). Catalysed by glyceraldehyde-3-phosphate dehydrogenase (NAD(P)+) (phosphorylating): gap2.
Step 4: D-Glyceraldehyde 3-phosphate <=> Glycerone phosphate (R01015, EC 5.3.1.1). Catalysed by triosephosphate isomerase (TIM): tpi (PMM0829).
Step 5: D-Glyceraldehyde 3-phosphate + Glycerone phosphate <=> D-Fructose 1,6-bisphosphate. D-Fructose 1,6-bisphosphate <=> Glycerone phosphate + D-Glyceraldehyde 3-phosphate (R01068, EC 4.1.2.13). Catalysed by fructose-bisphosphate aldolase, class II: cbbA (PMM0781).
Step 6: D-Fructose 1,6-bisphosphate <=> D-Fructose 6-phosphate. D-Fructose 1,6-bisphosphate + H2O <=> D-Fructose 6-phosphate + Orthophosphate (R00762, EC 3.1.3.11). Catalysed by fructose-1,6-bisphosphatase II / sedoheptulose-1,7-bisphosphatase: glpX (PMM0767).
Step 7: D-Fructose 6-phosphate + D-Glyceraldehyde 3-phosphate <=> D-Erythrose 4-phosphate + D-Xylulose 5-phosphate (R01067, EC 2.2.1.1). Catalysed by transketolase: PMM1235, PMM1236, tktA (PMM1610).
Step 8: D-Erythrose 4-phosphate + Glycerone phosphate <=> Sedoheptulose 1,7-bisphosphate. Sedoheptulose 1,7-bisphosphate <=> Glycerone phosphate + D-Erythrose 4-phosphate (R01829, EC 4.1.2.13). Catalysed by fructose-bisphosphate aldolase, class II: cbbA.
Step 9: From the product of step 7: D-Erythrose 4-phosphate + D-Fructose 6-phosphate <=> Sedoheptulose 7-phosphate + D-Glyceraldehyde 3-phosphate. Sedoheptulose 7-phosphate + D-Glyceraldehyde 3-phosphate <=> D-Erythrose 4-phosphate + D-Fructose 6-phosphate (R08575, EC 2.2.1.2). Catalysed by transaldolase: tal (PMM0519).
Step 10: From the product of step 8: Sedoheptulose 1,7-bisphosphate <=> Sedoheptulose 7-phosphate. Sedoheptulose 1,7-bisphosphate + H2O <=> Sedoheptulose 7-phosphate + Orthophosphate (R01845, EC 3.1.3.11, 3.1.3.37). Catalysed by fructose-1,6-bisphosphatase II / sedoheptulose-1,7-bisphosphatase: glpX.
Step 11: Sedoheptulose 7-phosphate + D-Glyceraldehyde 3-phosphate <=> D-Ribose 5-phosphate + D-Xylulose 5-phosphate (R01641, EC 2.2.1.1). Catalysed by transketolase: PMM1235, PMM1236, tktA.
Step 12: D-Ribose 5-phosphate <=> D-Ribulose 5-phosphate (R01056, EC 5.3.1.6). Catalysed by ribose 5-phosphate isomerase A: rpiA (PMM1489).
Step 13: From the product of step 11: D-Xylulose 5-phosphate <=> D-Ribulose 5-phosphate. D-Ribulose 5-phosphate <=> D-Xylulose 5-phosphate (R01529, EC 5.1.3.1). Catalysed by ribulose-phosphate 3-epimerase: rpe (PMM0766).
Step 14: D-Ribulose 5-phosphate <=> D-Ribulose 1,5-bisphosphate. ATP + D-Ribulose 5-phosphate <=> ADP + D-Ribulose 1,5-bisphosphate (R01523, EC 2.7.1.19). Catalysed by phosphoribulokinase: prk (PMM0785).

[Pentose phosphate pathway (Pentose phosphate cycle) (module M00004, complete in this genome)]
Step 1: beta-D-Glucose 6-phosphate <=> D-Glucono-1,5-lactone 6-phosphate. beta-D-Glucose 6-phosphate + NADP+ <=> D-Glucono-1,5-lactone 6-phosphate + NADPH + H+ (R02736, EC 1.1.1.363, 1.1.1.49). Catalysed by glucose-6-phosphate 1-dehydrogenase: zwf (PMM1074). Alternatively: beta-D-Glucose 6-phosphate + NAD+ <=> D-Glucono-1,5-lactone 6-phosphate + NADH + H+ (R10907, EC 1.1.1.363). Catalysed by glucose-6-phosphate 1-dehydrogenase: zwf.
Step 2: D-Glucono-1,5-lactone 6-phosphate <=> 6-Phospho-D-gluconate. D-Glucono-1,5-lactone 6-phosphate + H2O <=> 6-Phospho-D-gluconate (R02035, EC 3.1.1.31). Catalysed by 6-phosphogluconolactonase: PMM0771.
Step 3: 6-Phospho-D-gluconate <=> D-Ribulose 5-phosphate. 6-Phospho-D-gluconate + NADP+ <=> D-Ribulose 5-phosphate + CO2 + NADPH + H+ (R01528, EC 1.1.1.44). Catalysed by 6-phosphogluconate dehydrogenase: gnd (PMM0770). Alternatively: 6-Phospho-D-gluconate + NAD+ <=> D-Ribulose 5-phosphate + CO2 + NADH + H+ (R10221, EC 1.1.1.343). Catalysed by 6-phosphogluconate dehydrogenase: gnd.
Step 4: D-Ribulose 5-phosphate <=> D-Xylulose 5-phosphate. Reaction R01529 (rpe), as in step 13 of module M00165.
Step 5: From the product of step 3: D-Ribulose 5-phosphate <=> D-Ribose 5-phosphate. Reaction R01056 (rpiA), as in step 12 of module M00165.
Step 6: D-Ribose 5-phosphate + D-Xylulose 5-phosphate <=> Sedoheptulose 7-phosphate + D-Glyceraldehyde 3-phosphate. Reaction R01641 (PMM1235, PMM1236, tktA), as in step 11 of module M00165.
Step 7: Sedoheptulose 7-phosphate + D-Glyceraldehyde 3-phosphate <=> D-Erythrose 4-phosphate + D-Fructose 6-phosphate. Reaction R08575 (tal), as in step 9 of module M00165.
Step 8: D-Erythrose 4-phosphate + D-Xylulose 5-phosphate <=> D-Fructose 6-phosphate + D-Glyceraldehyde 3-phosphate. Reaction R01067 (PMM1235, PMM1236, tktA), as in step 7 of module M00165.
Step 9: D-Fructose 6-phosphate <=> alpha-D-Glucose 6-phosphate. alpha-D-Glucose 6-phosphate <=> D-Fructose 6-phosphate (R13199, EC 5.3.1.9). Catalysed by glucose-6-phosphate isomerase: pgi (PMM0890).
Step 10: alpha-D-Glucose 6-phosphate <=> beta-D-Glucose 6-phosphate (R02739, EC 5.3.1.9). Catalysed by glucose-6-phosphate isomerase: pgi.

[Assimilatory sulfate reduction, sulfate => H2S (module M00176, complete in this genome)]
Step 1: Sulfate <=> Adenylyl sulfate. ATP + Sulfate <=> Diphosphate + Adenylyl sulfate (R00529, EC 2.7.7.4). Catalysed by sulfate adenylyltransferase: cysD (PMM0227).
Step 2: Adenylyl sulfate <=> 3'-Phosphoadenylyl sulfate. ATP + Adenylyl sulfate <=> ADP + 3'-Phosphoadenylyl sulfate (R00509, EC 2.7.1.25). Catalysed by adenylylsulfate kinase: cysC (PMM0166).
Step 3: 3'-Phosphoadenylyl sulfate <=> Sulfite. Thioredoxin + 3'-Phosphoadenylyl sulfate <=> Thioredoxin disulfide + Sulfite + Adenosine 3',5'-bisphosphate (R02021, EC 1.8.4.8). Catalysed by phosphoadenosine phosphosulfate reductase: cysH (PMM0081).
Step 4: Sulfite <=> Hydrogen sulfide. Hydrogen sulfide + 6 Oxidized ferredoxin + 3 H2O <=> Sulfite + 6 Reduced ferredoxin + 6 H+ (R00859, EC 1.8.7.1). Catalysed by sulfite reductase (ferredoxin): sir (PMM0758).

[Further reactions]
- Acetyl-CoA <=> Malonyl-CoA. ATP + Acetyl-CoA + HCO3- <=> ADP + Orthophosphate + Malonyl-CoA (R00742, EC 6.4.1.2). Catalysed by acetyl-CoA carboxylase, biotin carboxylase subunit: accC (PMM0060); acetyl-CoA carboxylase carboxyl transferase subunit alpha: accA (PMM0534); acetyl-CoA carboxylase carboxyl transferase subunit beta: accD (PMM0784); acetyl-CoA carboxylase biotin carboxyl carrier protein: accB (PMM0027).
- Fumarate <=> (S)-Malate. (S)-Malate <=> Fumarate + H2O (R01082, EC 4.2.1.2). Catalysed by fumarate hydratase, class II: fumC (PMM1466).
- Phosphoenolpyruvate <=> Oxaloacetate. Orthophosphate + Oxaloacetate <=> H2O + Phosphoenolpyruvate + CO2 (R00345, EC 4.1.1.31). Catalysed by phosphoenolpyruvate carboxylase: ppc (PMM1575).
- 2-Oxoglutarate <=> Isocitrate. Isocitrate + NADP+ <=> 2-Oxoglutarate + CO2 + NADPH + H+ (R00267, EC 1.1.1.42). Catalysed by isocitrate dehydrogenase: icd (PMM1596).
- Isocitrate <=> cis-Aconitate. Isocitrate <=> cis-Aconitate + H2O (R01900, EC 4.2.1.3). Catalysed by aconitate hydratase 2 / 2-methylisocitrate dehydratase: acnB (PMM1700).
- cis-Aconitate <=> Citrate. Citrate <=> cis-Aconitate + H2O (R01325, EC 4.2.1.3). Catalysed by aconitate hydratase 2 / 2-methylisocitrate dehydratase: acnB.
- Oxaloacetate + Acetyl-CoA <=> Citrate. Citrate + CoA <=> Acetyl-CoA + H2O + Oxaloacetate (R00351, EC 2.3.3.5). Catalysed by 2-methylcitrate synthase: gltA (PMM0161).
- Isocitrate <=> Oxalosuccinate. Isocitrate + NADP+ <=> Oxalosuccinate + NADPH + H+ (R01899, EC 1.1.1.42). Catalysed by isocitrate dehydrogenase: icd.
- Oxalosuccinate <=> 2-Oxoglutarate. Oxalosuccinate <=> 2-Oxoglutarate + CO2 (R00268, EC 1.1.1.42). Catalysed by isocitrate dehydrogenase: icd.
- (S)-2-Hydroxyglutarate <=> 2-Oxoglutarate. (S)-2-Hydroxyglutarate + Quinone <=> 2-Oxoglutarate + Hydroquinone (R12217, EC 1.1.5.13). Catalysed by (S)-2-hydroxyglutarate dehydrogenase: PMM1215.
- Glycine <=> L-Serine. 5,10-Methylenetetrahydrofolate + Glycine + H2O <=> Tetrahydrofolate + L-Serine (R00945, EC 2.1.2.1). Catalysed by glycine hydroxymethyltransferase: glyA (PMM0258).
- L-Serine <=> Hydroxypyruvate. L-Serine + Glyoxylate <=> Hydroxypyruvate + Glycine (R00588, EC 2.6.1.45). Catalysed by alanine-glyoxylate transaminase / serine-glyoxylate transaminase / serine-pyruvate transaminase: spt (PMM0919).
- 2-Phospho-D-glycerate <=> Phosphoenolpyruvate. 2-Phospho-D-glycerate <=> Phosphoenolpyruvate + H2O (R00658, EC 4.2.1.11). Catalysed by enolase 1/2/3: eno (PMM0208).
- Acetate <=> Acetyl-CoA. ATP + Acetate + CoA <=> AMP + Diphosphate + Acetyl-CoA (R00235, EC 6.2.1.1). Catalysed by acetyl-CoA synthetase: acs (PMM0619).
- 10-Formyltetrahydrofolate <=> 5,10-Methenyltetrahydrofolate. 5,10-Methenyltetrahydrofolate + H2O <=> 10-Formyltetrahydrofolate + H+ (R01655, EC 3.5.4.9). Catalysed by methylenetetrahydrofolate dehydrogenase (NADP+) / methenyltetrahydrofolate cyclohydrolase: folD (PMM1069).
- 5,10-Methenyltetrahydrofolate <=> 5,10-Methylenetetrahydrofolate. 5,10-Methylenetetrahydrofolate + NADP+ <=> 5,10-Methenyltetrahydrofolate + NADPH (R01220, EC 1.5.1.5). Catalysed by methylenetetrahydrofolate dehydrogenase (NADP+) / methenyltetrahydrofolate cyclohydrolase: folD.
- 5,10-Methylenetetrahydrofolate <=> 5-Methyltetrahydrofolate. 5-Methyltetrahydrofolate + NAD+ <=> 5,10-Methylenetetrahydrofolate + NADH + H+ (R07168, EC 1.5.1.54). Catalysed by methylenetetrahydrofolate reductase (NADH): PMM0153.
- (2R)-O-Phospho-3-sulfolactate <=> (2R)-3-Sulfolactate. (2R)-O-Phospho-3-sulfolactate + H2O <=> (2R)-3-Sulfolactate + Orthophosphate (R05789, EC 3.1.3.71). Catalysed by 2-phosphosulfolactate phosphatase: PMM0614.
- L-Aspartate <=> 4-Phospho-L-aspartate. ATP + L-Aspartate <=> ADP + 4-Phospho-L-aspartate (R00480, EC 2.7.2.4). Catalysed by aspartate kinase: lysC (PMM1648).
- 4-Phospho-L-aspartate <=> L-Aspartate 4-semialdehyde. L-Aspartate 4-semialdehyde + Orthophosphate + NADP+ <=> 4-Phospho-L-aspartate + NADPH + H+ (R02291, EC 1.2.1.11). Catalysed by aspartate-semialdehyde dehydrogenase: asd (PMM1654).
- 2-Dehydro-3-deoxy-6-phospho-D-gluconate <=> Pyruvate + D-Glyceraldehyde 3-phosphate. 2-Dehydro-3-deoxy-6-phospho-D-gluconate <=> D-Glyceraldehyde 3-phosphate + Pyruvate (R05605, EC 4.1.2.14). Catalysed by 2-dehydro-3-deoxyphosphogluconate aldolase / (4S)-4-hydroxy-2-oxoglutarate aldolase: PMM0225.
- (Z)-But-2-ene-1,2,3-tricarboxylate <=> (2S,3R)-3-Hydroxybutane-1,2,3-tricarboxylate. (2S,3R)-3-Hydroxybutane-1,2,3-tricarboxylate <=> (Z)-But-2-ene-1,2,3-tricarboxylate + H2O (R04425, EC 4.2.1.99). Catalysed by aconitate hydratase 2 / 2-methylisocitrate dehydratase: acnB.
- (S)-Malate <=> Oxaloacetate. (S)-Malate + Quinone <=> Oxaloacetate + Hydroquinone (R00361, EC 1.1.5.4). Catalysed by malate dehydrogenase (quinone): mqo (PMM0419).
- Acetaldehyde <=> Acetate. Acetaldehyde + NAD+ + H2O <=> Acetate + NADH + H+ (R00710, EC 1.2.1.3). Catalysed by aldehyde dehydrogenase (NAD+): PMM0331.
- Pyruvate <=> Phosphoenolpyruvate. ATP + Pyruvate <=> ADP + Phosphoenolpyruvate (R00200, EC 2.7.1.40). Catalysed by pyruvate kinase: pykF (PMM0912).
- Pyruvate <=> Acetyl-CoA. Pyruvate + CoA + NAD+ <=> Acetyl-CoA + CO2 + NADH + H+ (R00209, EC 1.2.1.104). Catalysed by pyruvate dehydrogenase E1 component subunit alpha: pdhA (PMM1288); pyruvate dehydrogenase E1 component subunit beta: pdhB (PMM0930); dihydrolipoyl dehydrogenase: lpdA (PMM1298); pyruvate dehydrogenase E2 component (dihydrolipoyllysine-residue acetyltransferase): pdhC (PMM0405).
- L-Glutamate <=> L-Glutamine. 2 L-Glutamate + 2 Oxidized ferredoxin <=> L-Glutamine + 2-Oxoglutarate + 2 Reduced ferredoxin + 2 H+ (R00021, EC 1.4.7.1). Catalysed by glutamate synthase (ferredoxin): glsF (PMM1512).
- 2-Oxoglutarate <=> Succinyl-CoA. 2-Oxoglutarate + CoA + NAD+ <=> Succinyl-CoA + CO2 + NADH + H+ (R08549, EC 1.2.1.105). Catalysed by dihydrolipoyl dehydrogenase: lpdA.
- L-Glutamate <=> L-Glutamyl-tRNA(Glu). tRNA(Glu) + L-Glutamate + ATP <=> L-Glutamyl-tRNA(Glu) + Diphosphate + AMP (R05578, EC 6.1.1.17). Catalysed by glutamyl-tRNA synthetase: gltX (PMM0473).
- L-Glutamyl-tRNA(Glu) <=> (S)-4-Amino-5-oxopentanoate. L-Glutamyl-tRNA(Glu) + NADPH + H+ <=> (S)-4-Amino-5-oxopentanoate + tRNA(Glu) + NADP+ (R04109, EC 1.2.1.70). Catalysed by glutamyl-tRNA reductase: hemA (PMM0768).
- (S)-4-Amino-5-oxopentanoate <=> 5-Aminolevulinate. 5-Aminolevulinate <=> (S)-4-Amino-5-oxopentanoate (R02272, EC 5.4.3.8). Catalysed by glutamate-1-semialdehyde 2,1-aminomutase: hemL (PMM0483).
- 5-Aminolevulinate <=> Porphobilinogen. 2 5-Aminolevulinate <=> Porphobilinogen + 2 H2O (R00036, EC 4.2.1.24). Catalysed by porphobilinogen synthase: PMM0215.
- Porphobilinogen <=> Hydroxymethylbilane. 4 Porphobilinogen + H2O <=> Hydroxymethylbilane + 4 Ammonia (R00084, EC 2.5.1.61). Catalysed by hydroxymethylbilane synthase: hemC (PMM0495).
- Hydroxymethylbilane <=> Uroporphyrinogen III. Hydroxymethylbilane <=> Uroporphyrinogen III + H2O (R03165, EC 4.2.1.75). Catalysed by uroporphyrinogen-III synthase: hemD (PMM0113).
- Uroporphyrinogen III <=> Precorrin 2. 2 S-Adenosyl-L-methionine + Uroporphyrinogen III <=> 2 S-Adenosyl-L-homocysteine + Precorrin 2 (R03194, EC 2.1.1.107). Catalysed by uroporphyrin-III C-methyltransferase: cobA (PMM1694).
- 3-Phospho-D-glycerate <=> 3-Phosphonooxypyruvate. 3-Phospho-D-glycerate + NAD+ <=> 3-Phosphonooxypyruvate + NADH + H+ (R01513, EC 1.1.1.95). Catalysed by D-3-phosphoglycerate dehydrogenase / 2-oxoglutarate reductase: serA (PMM1354).
- D-Ribose 5-phosphate <=> 5-Phospho-alpha-D-ribose 1-diphosphate. ATP + D-Ribose 5-phosphate <=> AMP + 5-Phospho-alpha-D-ribose 1-diphosphate (R01049, EC 2.7.6.1). Catalysed by ribose-phosphate pyrophosphokinase: kprS (PMM1080).
- L-Serine <=> O-Acetyl-L-serine. L-Serine + Acetyl-CoA <=> O-Acetyl-L-serine + CoA (R00586, EC 2.3.1.30). Catalysed by serine O-acetyltransferase: cysE (PMM1638).
- Hydrogen sulfide + O-Acetyl-L-serine <=> Acetate + L-Cysteine. O-Acetyl-L-serine + Hydrogen sulfide <=> L-Cysteine + Acetate (R00897, EC 2.5.1.47). Catalysed by cysteine synthase: cysK2 (PMM0123), cysK1 (PMM0407).
- L-Serine <=> 5,10-Methylenetetrahydromethanopterin. L-Serine + 5,6,7,8-Tetrahydromethanopterin <=> 5,10-Methylenetetrahydromethanopterin + Glycine + H2O (R09099, EC 2.1.2.1). Catalysed by glycine hydroxymethyltransferase: glyA.
- 2-Phospho-D-glycerate <=> 3-Phospho-D-glycerate (R01518, EC 5.4.2.12). Catalysed by 2,3-bisphosphoglycerate-independent phosphoglycerate mutase: pgmI (PMM1434).
- alpha-D-Glucose 6-phosphate <=> beta-D-Fructose 6-phosphate (R02740, EC 5.3.1.9). Catalysed by glucose-6-phosphate isomerase: pgi.
- S-(Hydroxymethyl)glutathione <=> S-Formylglutathione. S-(Hydroxymethyl)glutathione + NAD+ <=> S-Formylglutathione + NADH + H+ (R06983, EC 1.1.1.284). Catalysed by S-(hydroxymethyl)glutathione dehydrogenase / alcohol dehydrogenase: PMM1234.
- L-Aspartate 4-semialdehyde <=> (2S,4S)-4-Hydroxy-2,3,4,5-tetrahydrodipicolinate. L-Aspartate 4-semialdehyde + Pyruvate <=> (2S,4S)-4-Hydroxy-2,3,4,5-tetrahydrodipicolinate + H2O (R10147, EC 4.3.3.7). Catalysed by 4-hydroxy-tetrahydrodipicolinate synthase: dapA (PMM1653).
- Urea <=> HCO3- + Ammonia. Urea + 2 H2O <=> HCO3- + 2 Ammonia (R13420, EC 3.5.1.5). Catalysed by urease subunit alpha: ureC (PMM0963); urease subunit beta: ureB (PMM0964); urease subunit gamma: ureA (PMM0965).
- Ammonia <=> L-Glutamine. ATP + L-Glutamate + Ammonia <=> ADP + Orthophosphate + L-Glutamine (R00253, EC 6.3.1.2). Catalysed by glutamine synthetase: glnA (PMM0920).
- Sulfate <=> Adenylyl sulfate. ADP + Sulfate <=> Orthophosphate + Adenylyl sulfate (R00530, EC 2.7.7.5). Catalysed by sulfate adenylyltransferase (ADP) / ATP adenylyltransferase: PMM0874.
- 3'-Phosphoadenylyl sulfate <=> Adenylyl sulfate. 3'-Phosphoadenylyl sulfate + H2O <=> Adenylyl sulfate + Orthophosphate (R00508, EC 3.1.3.7). Catalysed by 3'(2'), 5'-bisphosphate nucleotidase: PMM1192.
- O-Succinyl-L-homoserine + Hydrogen sulfide <=> L-Homocysteine + Succinate (R01288, EC 2.5.1.48). Catalysed by cystathionine gamma-synthase: PMM0408.
- D-Glucose 1-phosphate <=> UDP-glucose. UTP + D-Glucose 1-phosphate <=> Diphosphate + UDP-glucose (R00289, EC 2.7.7.9). Catalysed by UTP---glucose-1-phosphate uridylyltransferase: PMM0152.
- UDP-glucose <=> UDP-glucuronate. UDP-glucose + H2O + 2 NAD+ <=> UDP-glucuronate + 2 NADH + 2 H+ (R00286, EC 1.1.1.22). Catalysed by UDPglucose 6-dehydrogenase: ugd (PMM1261).
- Ethanol <=> Acetaldehyde. Ethanol + NAD+ <=> Acetaldehyde + NADH + H+ (R00754, EC 1.1.1.1). Catalysed by S-(hydroxymethyl)glutathione dehydrogenase / alcohol dehydrogenase: PMM1234.
- D-Fructose 1-phosphate <=> Glycerone phosphate. D-Fructose 1-phosphate <=> Glycerone phosphate + D-Glyceraldehyde (R02568, EC 4.1.2.13). Catalysed by fructose-bisphosphate aldolase, class II: cbbA.
- beta-D-Glucose <=> beta-D-Glucose 6-phosphate. ATP + beta-D-Glucose <=> ADP + beta-D-Glucose 6-phosphate (R01600, EC 2.7.1.2). Catalysed by glucokinase: PMM0596.
- alpha-D-Glucose <=> alpha-D-Glucose 6-phosphate. ATP + alpha-D-Glucose <=> ADP + alpha-D-Glucose 6-phosphate (R01786, EC 2.7.1.2). Catalysed by glucokinase: PMM0596.
- D-Glucose 1-phosphate <=> alpha-D-Glucose 6-phosphate (R00959, EC 5.4.2.2). Catalysed by phosphoglucomutase: pgm (PMM0076).
- Pyridoxine <=> Pyridoxal. Pyridoxine + NADP+ <=> Pyridoxal + NADPH + H+ (R01708, EC 1.1.1.65). Catalysed by pyridoxine 4-dehydrogenase: PMM0052.
- Pyridoxamine <=> Pyridoxal. Pyridoxamine + H2O + Oxygen <=> Pyridoxal + Ammonia + Hydrogen peroxide (R01710, EC 1.4.3.5). Catalysed by pyridoxamine 5'-phosphate oxidase: PMM1358.
- Pyridoxine <=> Pyridoxal. Pyridoxine + Oxygen <=> Pyridoxal + Hydrogen peroxide (R01711, EC 1.4.3.5). Catalysed by pyridoxamine 5'-phosphate oxidase: PMM1358.
- L-Homoserine <=> O-Phospho-L-homoserine. ATP + L-Homoserine <=> ADP + O-Phospho-L-homoserine (R01771, EC 2.7.1.39). Catalysed by homoserine kinase: thrB (PMM0595).
- O-Phospho-L-homoserine <=> L-Threonine. O-Phospho-L-homoserine + H2O <=> L-Threonine + Orthophosphate (R01466, EC 4.2.3.1). Catalysed by threonine synthase: thrC (PMM1716).
- L-Homoserine <=> L-Aspartate 4-semialdehyde. L-Homoserine + NAD+ <=> L-Aspartate 4-semialdehyde + NADH + H+ (R01773, EC 1.1.1.3). Catalysed by homoserine dehydrogenase: thrA (PMM1051).
- L-Homoserine <=> L-Aspartate 4-semialdehyde. L-Homoserine + NADP+ <=> L-Aspartate 4-semialdehyde + NADPH + H+ (R01775, EC 1.1.1.3). Catalysed by homoserine dehydrogenase: thrA.
- L-Homoserine <=> O-Succinyl-L-homoserine. Succinyl-CoA + L-Homoserine <=> CoA + O-Succinyl-L-homoserine (R01777, EC 2.3.1.46). Catalysed by homoserine O-succinyltransferase/O-acetyltransferase: metA (PMM0643).
- LL-2,6-Diaminoheptanedioate <=> meso-2,6-Diaminoheptanedioate (R02735, EC 5.1.1.7). Catalysed by diaminopimelate epimerase: dapF (PMM0888).
- meso-2,6-Diaminoheptanedioate <=> L-Lysine. meso-2,6-Diaminoheptanedioate <=> L-Lysine + CO2 (R00451, EC 4.1.1.20). Catalysed by diaminopimelate decarboxylase: lysA (PMM1090).
- 2,3,4,5-Tetrahydrodipicolinate <=> (2S,4S)-4-Hydroxy-2,3,4,5-tetrahydrodipicolinate. 2,3,4,5-Tetrahydrodipicolinate + NAD+ + H2O <=> (2S,4S)-4-Hydroxy-2,3,4,5-tetrahydrodipicolinate + NADH + H+ (R04198, EC 1.17.1.8). Catalysed by 4-hydroxy-tetrahydrodipicolinate reductase: dapB (PMM0832).
- 2,3,4,5-Tetrahydrodipicolinate <=> (2S,4S)-4-Hydroxy-2,3,4,5-tetrahydrodipicolinate. 2,3,4,5-Tetrahydrodipicolinate + NADP+ + H2O <=> (2S,4S)-4-Hydroxy-2,3,4,5-tetrahydrodipicolinate + NADPH + H+ (R04199, EC 1.17.1.8). Catalysed by 4-hydroxy-tetrahydrodipicolinate reductase: dapB.
- N-Succinyl-LL-2,6-diaminoheptanedioate <=> N-Succinyl-2-L-amino-6-oxoheptanedioate. N-Succinyl-LL-2,6-diaminoheptanedioate + 2-Oxoglutarate <=> N-Succinyl-2-L-amino-6-oxoheptanedioate + L-Glutamate (R04475, EC 2.6.1.17). Catalysed by acetylornithine/N-succinyldiaminopimelate aminotransferase: argD (PMM1301).
- Chloroacetaldehyde <=> Chloroacetic acid. Chloroacetaldehyde + NAD+ + H2O <=> Chloroacetic acid + NADH + H+ (R05286, EC 1.2.1.3). Catalysed by aldehyde dehydrogenase (NAD+): PMM0331.
- trans-3-Chloro-2-propene-1-ol <=> trans-3-Chloroallyl aldehyde. trans-3-Chloro-2-propene-1-ol + NAD+ <=> trans-3-Chloroallyl aldehyde + NADH + H+ (R05233, EC 1.1.1.1). Catalysed by S-(hydroxymethyl)glutathione dehydrogenase / alcohol dehydrogenase: PMM1234.
- trans-3-Chloroallyl aldehyde <=> trans-3-Chloroacrylic acid. trans-3-Chloroallyl aldehyde + H2O <=> trans-3-Chloroacrylic acid + 2 H+ (R05237, EC 1.2.1.3). Catalysed by aldehyde dehydrogenase (NAD+): PMM0331.
- cis-3-Chloro-2-propene-1-ol <=> cis-3-Chloroallyl aldehyde. cis-3-Chloro-2-propene-1-ol + NAD+ <=> cis-3-Chloroallyl aldehyde + NADH + H+ (R05234, EC 1.1.1.1). Catalysed by S-(hydroxymethyl)glutathione dehydrogenase / alcohol dehydrogenase: PMM1234.
- cis-3-Chloroallyl aldehyde <=> cis-3-Chloroacrylic acid. cis-3-Chloroallyl aldehyde + H2O <=> cis-3-Chloroacrylic acid + 2 H+ (R05238, EC 1.2.1.3). Catalysed by aldehyde dehydrogenase (NAD+): PMM0331.
- 1-Hydroxymethylnaphthalene <=> 1-Naphthaldehyde. 1-Hydroxymethylnaphthalene + NAD+ <=> 1-Naphthaldehyde + NADH + H+ (R06917, EC 1.1.1.1). Catalysed by S-(hydroxymethyl)glutathione dehydrogenase / alcohol dehydrogenase: PMM1234.
- (2-Naphthyl)methanol <=> 2-Naphthaldehyde. (2-Naphthyl)methanol + NAD+ <=> 2-Naphthaldehyde + NADH + H+ (R06927, EC 1.1.1.1). Catalysed by S-(hydroxymethyl)glutathione dehydrogenase / alcohol dehydrogenase: PMM1234.

[Modules complete in this genome]
- Pentose phosphate pathway (Pentose phosphate cycle) (M00004)
- Pentose phosphate pathway, oxidative phase, glucose-6P => ribulose-5P (M00006)
- Pentose phosphate pathway, non-oxidative phase, fructose-6P => ribose-5P (M00007)
- Assimilatory sulfate reduction, sulfate => H2S (M00176)
- Reductive pentose phosphate cycle (Calvin cycle) (M00165)

[Related pathways]
- Glycolysis / Gluconeogenesis; Citrate cycle (TCA cycle); Pentose phosphate pathway; Fructose and mannose metabolism; Ascorbate and aldarate metabolism; Purine metabolism; Glycine, serine and threonine metabolism; Lysine biosynthesis; Lysine degradation; Tyrosine metabolism; Phenylalanine metabolism; Inositol phosphate metabolism; Pyruvate metabolism; Chloroalkane and chloroalkene degradation; Naphthalene degradation; Glyoxylate and dicarboxylate metabolism; Methane metabolism; Carbon fixation in photosynthetic organisms; Vitamin B6 metabolism; Nicotinate and nicotinamide metabolism; Nitrogen metabolism; Sulfur metabolism
